# Cardiolipin Biosynthesis CL(i-14:0/a-13:0/a-21:0/i-18:0) (SMP0060914, PW061864)

Organism: Homo sapiens
Category: Disease

## Summary
Cardiolipin (CL) is an important component of the inner mitochondrial membrane where it constitutes about 20% of the total lipid composition. It is essential for the optimal function of numerous enzymes that are involved in mitochondrial energy metabolism. (Wikipedia) Cardiolipin biosynthesis occurs mainly in the mitochondria, but there also exists an alternative synthesis route for CDP-diacylglycerol that takes place in the endoplasmic reticulum. This second route may supplement this pathway. All membrane-localized enzymes are coloured dark green in the image. First, dihydroxyacetone phosphate (or glycerone phosphate) from glycolysis is used by the cytosolic enzyme glycerol-3-phosphate dehydrogenase [NAD(+)] to synthesize sn-glycerol 3-phosphate. Second, the mitochondrial outer membrane enzyme glycerol-3-phosphate acyltransferase esterifies an acyl-group to the sn-1 position of sn-glycerol 3-phosphate to form 1-acyl-sn-glycerol 3-phosphate (lysophosphatidic acid or LPA). Third, the enzyme 1-acyl-sn-glycerol-3-phosphate acyltransferase converts LPA into phosphatidic acid (PA or 1,2-diacyl-sn-glycerol 3-phosphate) by esterifying an acyl-group to the sn-2 position of the glycerol backbone. PA is then transferred to the inner mitochondrial membrane to continue cardiolipin synthesis. Fourth, magnesium-dependent phosphatidate cytidylyltransferase catalyzes the conversion of PA into CDP-diacylglycerol. Fifth, CDP-diacylglycerol--glycerol-3-phosphate 3-phosphatidyltransferase synthesizes phosphatidylglycerophosphate (PGP). Sixth, phosphatidylglycerophosphatase and protein-tyrosine phosphatase dephosphorylates PGP to form phosphatidylglycerol (PG). Last, cardiolipin synthase catalyzes the synthesis of cardiolipin by transferring a phosphatidyl group from a second CDP-diacylglycerol to PG. It requires a divalent metal cation cofactor. Newly synthesized cardiolipins undergo remodeling, a process carried out by the enzyme tafazzin. A mutated tafazzin gene disrupts this post-synthetic remodeling and causes Barth syndrome (BTHS), an X-linked human disease (PMID: 16973164). BTHS patients seem to lack acyl specificity and consequently, many potential cardiolipin species can exist (PMID: 16226238).

## Proteins
Phosphatidate cytidylyltransferase 2 (CDS2, O95674); Cardiolipin synthase (CRLS1, Q9UJA2); CDP-diacylglycerol--glycerol-3-phosphate 3-phosphatidyltransferase, mitochondrial (PGS1, Q32NB8); Glycerol-3-phosphate acyltransferase 1, mitochondrial (GPAM, Q9HCL2); Glycerol-3-phosphate dehydrogenase [NAD(+)], cytoplasmic (GPD1, P21695); Phosphatidylglycerophosphatase and protein-tyrosine phosphatase 1 (PTPMT1, Q8WUK0); 1-acyl-sn-glycerol-3-phosphate acyltransferase epsilon (AGPAT5, Q9NUQ2)

## Metabolites
Anteisotridecanoyl-CoA; CDP-DG(a-21:0/i-18:0); CDP-DG(i-14:0/a-13:0); CL(i-14:0/a-13:0/a-21:0/i-18:0); Coenzyme A; Cytidine monophosphate; Cytidine triphosphate; Dihydroxyacetone phosphate; Glycerol 3-phosphate; Hydrogen Ion; Isotetradecanoyl-CoA; LPA(i-14:0/0:0); NAD; NADH; PA(i-14:0/a-13:0); PG(i-14:0/a-13:0); PGP(i-14:0/a-13:0); Phosphate; Pyrophosphate; Water

## Reactions
1. NADH + Dihydroxyacetone phosphate + Hydrogen Ion => NAD + Glycerol 3-phosphate; catalyst: Glycerol-3-phosphate dehydrogenase [NAD(+)], cytoplasmic (GPD1)
2. Isotetradecanoyl-CoA + Glycerol 3-phosphate => Coenzyme A + LPA(i-14:0/0:0); catalyst: Glycerol-3-phosphate acyltransferase 1, mitochondrial (GPAM)
3. LPA(i-14:0/0:0) + Anteisotridecanoyl-CoA => Coenzyme A + PA(i-14:0/a-13:0); catalyst: 1-acyl-sn-glycerol-3-phosphate acyltransferase epsilon (AGPAT5)
4. Cytidine triphosphate + PA(i-14:0/a-13:0) => CDP-DG(i-14:0/a-13:0) + Pyrophosphate; catalyst: Phosphatidate cytidylyltransferase 2 (CDS2); EC 2.7.7.41
5. CDP-DG(i-14:0/a-13:0) + Glycerol 3-phosphate => Cytidine monophosphate + PGP(i-14:0/a-13:0); catalyst: CDP-diacylglycerol--glycerol-3-phosphate 3-phosphatidyltransferase, mitochondrial (PGS1); EC 2.7.8.5
6. Water + PGP(i-14:0/a-13:0) => PG(i-14:0/a-13:0) + Phosphate; catalyst: Phosphatidylglycerophosphatase and protein-tyrosine phosphatase 1 (PTPMT1)
7. PG(i-14:0/a-13:0) + CDP-DG(a-21:0/i-18:0) => Cytidine monophosphate + CL(i-14:0/a-13:0/a-21:0/i-18:0); catalyst: Cardiolipin synthase (CRLS1)

## Linked pathways
Glycolysis via Dihydroxyacetone phosphate

## References
PMID 16678169, PMID 21173190, PMID 22409430, PMID 18238778, PMID 16460752, PMID 24549054, PMID 7772607, PMID 14702039, PMID 17974005